One subsystem of SRR9221904.asm1 (Gibbons-Lab/2021_microbiome_course_data), a genome-scale metabolic model of an organism or community that the file does not name: 121 reactions and 60 genes.
The model file names no subsystems; reactions are grouped by the subsystem or pathway that their identifiers have in BiGG, VMH, KEGG or MetaCyc, so a group may be only a fragment of its pathway.

1. 2',3'-cyclic-nucleotide phosphodiesterase (UMP) (periplasm), EC 3.1.4.16
   2',3'-Cyclic UMP + H2O → 3 UMP + H+  (periplasm)
   Genes: k79_13_34

2. 3'-nucleotidase (UMP) (periplasm), EC 3.1.3.6
   3 UMP + H2O → Phosphate + Uridine  (periplasm)
   Genes: k79_13_34 or k79_30_72

3. 2',3'-cyclic-nucleotide phosphodiesterase (CMP) (periplasm), EC 3.1.4.16
   2',3'-Cyclic CMP + H2O → 3 CMP + H+  (periplasm)
   Genes: k79_13_34

4. 3'-nucleotidase (CMP) (periplasm), EC 3.1.3.6
   3 CMP + H2O → Cytidine + Phosphate  (periplasm)
   Genes: k79_13_34 or k79_30_72 or k79_98_48

5. 2',3'-cyclic-nucleotide phosphodiesterase (AMP) (periplasm), EC 3.1.4.16
   2',3'-Cyclic AMP + H2O → 3 AMP + H+  (periplasm)
   Genes: k79_13_34

6. 3'-nucleotidase (AMP) (periplasm), EC 3.1.3.6
   3 AMP + H2O → Adenosine + Phosphate  (periplasm)
   Genes: k79_13_34 or k79_30_72 or k79_98_48

7. 2',3'-cyclic-nucleotide phosphodiesterase (GMP) (periplasm), EC 3.1.4.16
   2',3'-Cyclic GMP + H2O → Guanosine 3 phosphate + H+  (periplasm)
   Genes: k79_13_34

8. 3'-nucleotidase (GMP) (periplasm), EC 3.1.3.6
   Guanosine 3 phosphate + H2O → Guanosine + Phosphate  (periplasm)
   Genes: k79_13_34 or k79_30_72

9. Adenylate kinase, EC 2.7.4.3
   AMP + ATP ⇌ 2 ADP  (cytosol)
   Genes: k79_101_56

10. Adentylate kinase (GTP), EC 2.7.4.10, 2.7.4.4
   AMP + GTP ⇌ ADP + GDP  (cytosol)
   Genes: k79_101_56 or k79_54_10

11. Adenylate cyclase, EC 4.6.1.1
   ATP → CAMP + Diphosphate  (cytosol)
   Genes: k79_79_6

12. 3',5'-cyclic-nucleotide phosphodiesterase, EC 3.1.4.17, 3.1.4.53
   CAMP + H2O → AMP + H+  (cytosol)
   Genes: k79_42_61 or k79_78_25

13. ADPribose diphosphatase, EC 3.6.1.13
   ADPribose + H2O → AMP + 2 H+ + Alpha-D-Ribose 5-phosphate  (cytosol)
   Genes: k79_101_81 or k79_23_27 or k79_37_75

14. Ap4A synthetase, EC 2.7.7
   2 ATP + H+ → P1,P4-Bis(5'-adenosyl) tetraphosphate + Diphosphate  (cytosol)
   Genes: k79_49_18

15. Ap4A hydrolase, EC 3.6.1.41
   P1,P4-Bis(5'-adenosyl) tetraphosphate + H2O → 2 ADP + 2 H+  (cytosol)

16. ATP amine hydrolysis (spontaneous), EC 3.5.4.17, 3.5.4.18
   ATP + H2O + H+ → ITP + Ammonium  (cytosol)
   Genes: none (spontaneous)

17. Adentylate kinase (ITP)
   AMP + ITP ⇌ ADP + IDP  (cytosol)
   Genes: k79_101_56

18. Nucleoside-triphosphatase (ITP), EC 3.6.1.5
   H2O + ITP → H+ + IDP + Phosphate  (cytosol)
   Genes: k79_30_5

19. Nucleoside triphosphate pyrophosphorylase (itp), EC 3.6.1.-, 3.6.1.8, 3.6.1.9
   H2O + ITP → H+ + IMP + Diphosphate  (cytosol)
   Genes: k79_100_12

20. 5'-nucleotidase (IMP), EC 3.1.3.5, 3.1.3.99
   H2O + IMP → Inosine + Phosphate  (cytosol)
   Genes: k79_3_10 or k79_54_118 or k79_98_48

21. Purine-nucleoside phosphorylase (Inosine), EC 2.4.2.1, 2.4.2.15
   Inosine + Phosphate ⇌ Hypoxanthine + Alpha-D-Ribose 1-phosphate  (cytosol)
   Genes: k79_54_61

22. Hypoxanthine phosphoribosyltransferase (Hypoxanthine), EC 2.4.2.8
   Hypoxanthine + 5-Phospho-alpha-D-ribose 1-diphosphate → IMP + Diphosphate  (cytosol)
   Genes: k79_101_97 or k79_39_2

23. Purine-nucleoside phosphorylase (Deoxyinosine), EC 2.4.2.1, 2.4.2.4
   Deoxyinosine + Phosphate ⇌ 2-Deoxy-D-ribose 1-phosphate + Hypoxanthine  (cytosol)
   Genes: k79_54_61

24. Deoxyuridine phosphorylase, EC 2.4.2.1, 2.4.2.2, 2.4.2.3, 2.4.2.4
   Deoxyuridine + Phosphate ⇌ 2-Deoxy-D-ribose 1-phosphate + Uracil  (cytosol)
   Genes: k79_54_48 or k79_54_61

25. Purine-nucleoside phosphorylase (Deoxyadenosine), EC 2.4.2.1
   Deoxyadenosine + Phosphate ⇌ 2-Deoxy-D-ribose 1-phosphate + Adenine  (cytosol)
   Genes: k79_54_61

26. Purine-nucleoside phosphorylase (Deoxyguanosine), EC 2.4.2.1, 2.4.2.4
   Deoxyguanosine + Phosphate ⇌ 2-Deoxy-D-ribose 1-phosphate + Guanine  (cytosol)
   Genes: k79_54_61

27. Thymidine phosphorylase, EC 2.4.2.2, 2.4.2.4
   Phosphate + Thymidine ⇌ 2-Deoxy-D-ribose 1-phosphate + Thymine  (cytosol)
   Genes: k79_54_48

28. Guanine deaminase, EC 3.5.4.3
   Guanine + H2O + H+ → Ammonium + Xanthine  (cytosol)
   Genes: k79_2_8 or k79_37_7 or k79_6_27

29. Purine-nucleoside phosphorylase (Xanthosine), EC 2.4.2.-, 2.4.2.1
   Phosphate + Xanthosine ⇌ Alpha-D-Ribose 1-phosphate + Xanthine  (cytosol)
   Genes: k79_54_61

30. Purine-nucleoside phosphorylase (Adenosine), EC 2.4.2.1
   Adenosine + Phosphate ⇌ Adenine + Alpha-D-Ribose 1-phosphate  (cytosol)
   Genes: k79_54_61

31. Adenine deaminase, EC 3.5.4.2
   Adenine + H2O + H+ → Hypoxanthine + Ammonium  (cytosol)
   Genes: k79_69_34 or k79_6_26

32. Adenine phosphoribosyltransferase, EC 2.4.2.7, 2.4.2.8
   Adenine + 5-Phospho-alpha-D-ribose 1-diphosphate → AMP + Diphosphate  (cytosol)
   Genes: k79_39_2 or k79_42_37 or k79_54_92 or k79_97_6

33. Purine-nucleoside phosphorylase (Guanosine), EC 2.4.2.1, 2.4.2.15
   Guanosine + Phosphate ⇌ Guanine + Alpha-D-Ribose 1-phosphate  (cytosol)
   Genes: k79_54_61

34. Guanine phosphoribosyltransferase, EC 2.4.2.22, 2.4.2.7, 2.4.2.8
   Guanine + 5-Phospho-alpha-D-ribose 1-diphosphate → GMP + Diphosphate  (cytosol)
   Genes: k79_101_97 or k79_39_2 or k79_42_37 or k79_54_92

35. Guanylate kinase (GMP:ATP), EC 2.7.4.8
   ATP + GMP ⇌ ADP + GDP  (cytosol)
   Genes: k79_54_10

36. 5'-nucleotidase (GMP), EC 3.1.3.5
   GMP + H2O → Guanosine + Phosphate  (cytosol)
   Genes: k79_13_34 or k79_3_10 or k79_98_48

37. Pyrimidine-nucleoside phosphorylase (uracil), EC 2.4.2.2, 2.4.2.3
   Phosphate + Uridine ⇌ Alpha-D-Ribose 1-phosphate + Uracil  (cytosol)
   Genes: k79_54_48

38. Uracil phosphoribosyltransferase, EC 2.4.2.9
   5-Phospho-alpha-D-ribose 1-diphosphate + Uracil → Diphosphate + UMP  (cytosol)
   Genes: k79_101_97 or k79_104_6

39. 5'-nucleotidase (UMP), EC 3.1.3.5
   H2O + UMP → Phosphate + Uridine  (cytosol)
   Genes: k79_13_34 or k79_3_10 or k79_98_48

40. Uridine kinase  ATPUridine, EC 2.7.1.213, 2.7.1.48
   ATP + Uridine → ADP + H+ + UMP  (cytosol)
   Genes: k79_94_19

41. UMP kinase, EC 2.7.4.14, 2.7.4.22, 2.7.4.4
   ATP + UMP ⇌ ADP + UDP  (cytosol)
   Genes: k79_11_15 or k79_54_30 or (k79_11_15 and k79_54_30)

42. Uridine kinase (GTP:Uridine), EC 2.7.1.48
   GTP + Uridine → GDP + H+ + UMP  (cytosol)
   Genes: k79_94_19

43. Xanthine phosphoribosyltransferase, EC 2.4.2.22, 2.4.2.8
   5-Phospho-alpha-D-ribose 1-diphosphate + Xanthine → Diphosphate + Xanthosine 5'-phosphate  (cytosol)
   Genes: k79_101_97 or k79_39_2 or k79_97_6

44. 5'-nucleotidase (XMP), EC 3.1.3.5
   H2O + Xanthosine 5'-phosphate → Phosphate + Xanthosine  (cytosol)
   Genes: k79_13_34 or k79_3_10 or k79_98_48

45. Cytosine deaminase, EC 3.5.4.1
   Cytosine + H2O + H+ → Ammonium + Uracil  (cytosol)
   Genes: k79_2_8

46. Cytidylate kinase (CMP), EC 2.7.4.14, 2.7.4.25
   ATP + CMP ⇌ ADP + CDP  (cytosol)
   Genes: k79_54_30

47. Nucleoside-diphosphate kinase (ATP:CDP), EC 2.7.4.6
   ATP + CDP ⇌ ADP + CTP  (cytosol)
   Genes: k79_101_56 or k79_72_83

48. Nucleoside-triphosphatase (CTP), EC 3.6.1.15, 3.6.1.5
   CTP + H2O → CDP + H+ + Phosphate  (cytosol)
   Genes: k79_100_13 or k79_30_5

49. Pyruvate kinase(4), EC 2.7.1.40
   CDP + H+ + Phosphoenolpyruvate → CTP + Pyruvate  (cytosol)
   Genes: k79_72_83

50. Nucleoside triphosphate pyrophosphorylase (ctp), EC 3.6.1.65, 3.6.1.8, 3.6.1.9
   CTP + H2O → CMP + H+ + Diphosphate  (cytosol)
   Genes: k79_37_75

51. Ribonucleoside triphosphate reductase  CTP, EC 1.17.4.2
   CTP + Reduced thioredoxin → DCTP + H2O + Oxidized thioredoxin  (cytosol)
   Genes: k79_101_166 or k79_28_35 or k79_80_9 or (k79_28_28 and k79_28_35)

52. DCTP deaminase, EC 3.5.4.13
   DCTP + H2O + H+ → DUTP + Ammonium  (cytosol)
   Genes: k79_2_8

53. DUTP diphosphatase, EC 3.6.1.-, 3.6.1.23, 3.6.1.9
   DUTP + H2O → DUMP + H+ + Diphosphate  (cytosol)
   Genes: k79_37_75

54. 5'-nucleotidase (dUMP), EC 3.1.3.5, 3.1.3.89
   DUMP + H2O → Deoxyuridine + Phosphate  (cytosol)
   Genes: k79_13_34 or k79_98_48

55. Deoxyuridine kinase (ATP:Deoxyuridine), EC 2.7.1.145, 2.7.1.21
   ATP + Deoxyuridine → ADP + DUMP + H+  (cytosol)
   Genes: k79_42_64

56. Thymidylate synthase, EC 2.1.1.45
   DUMP + 5,10-Methylenetetrahydrofolate → 7,8-Dihydrofolate + DTMP  (cytosol)
   Genes: k79_54_54

57. DTMP kinase, EC 2.7.4.12, 2.7.4.13, 2.7.4.9
   ATP + DTMP ⇌ ADP + DTDP  (cytosol)
   Genes: k79_51_10

58. Nucleoside-diphosphate kinase (ATP:dTDP), EC 2.7.4.6
   ATP + DTDP ⇌ ADP + DTTP  (cytosol)
   Genes: k79_101_56

59. Nucleoside triphosphate pyrophosphorylase (dttp), EC 3.6.1.19, 3.6.1.9
   DTTP + H2O → DTMP + H+ + Diphosphate  (cytosol)
   Genes: k79_37_75 or k79_97_59

60. 5'-nucleotidase (dTMP), EC 3.1.3.35, 3.1.3.5, 3.1.3.89
   DTMP + H2O → Phosphate + Thymidine  (cytosol)
   Genes: k79_13_34 or k79_98_48

61. Thymidine kinase (ATP:thymidine), EC 2.7.1.145, 2.7.1.21
   ATP + Thymidine → ADP + DTMP + H+  (cytosol)
   Genes: k79_42_64

62. Uridylate kinase (dUMP), EC 2.7.4.13, 2.7.4.4, 2.7.4.9
   ATP + DUMP ⇌ ADP + DUDP  (cytosol)
   Genes: k79_11_15 or k79_51_10 or k79_54_30

63. Nucleoside-diphosphate kinase (ATP:dUDP), EC 2.7.4.6
   ATP + DUDP ⇌ ADP + DUTP  (cytosol)
   Genes: k79_101_56

64. Nucleoside-diphosphate kinase (ATP:dCDP), EC 2.7.4.6
   ATP + DCDP ⇌ ADP + DCTP  (cytosol)
   Genes: k79_101_56

65. Nucleoside triphosphate pyrophosphorylase (dctp), EC 3.6.1.12, 3.6.1.65, 3.6.1.9
   DCTP + H2O → DCMP + H+ + Diphosphate  (cytosol)
   Genes: k79_37_75

66. Cytidylate kinase (dCMP), EC 2.7.4.13, 2.7.4.14, 2.7.4.25
   ATP + DCMP ⇌ ADP + DCDP  (cytosol)
   Genes: k79_54_30

67. 5'-nucleotidase (dCMP), EC 3.1.3.5, 3.1.3.89
   DCMP + H2O → Deoxycytidine + Phosphate  (cytosol)
   Genes: k79_13_34 or k79_98_48

68. Deoxycytidine deaminase, EC 3.5.4.5
   Deoxycytidine + H2O + H+ → Deoxyuridine + Ammonium  (cytosol)
   Genes: k79_100_55 or k79_2_8

69. Ribonucleoside-triphosphate reductase (CTP) (flavodoxin)
   CTP + Flavodoxin (reduced) - obsolete → DCTP + Flavodoxin (oxidized) - obsolete + H2O  (cytosol)
   Genes: k79_28_35 or (k79_28_28 and k79_28_35)

70. Ribonucleoside-diphosphate reductase (CDP), EC 1.17.4.1
   CDP + Reduced thioredoxin → DCDP + H2O + Oxidized thioredoxin  (cytosol)
   Genes: k79_101_166 or k79_11_11 or k79_80_9 or (k79_101_166 and k79_11_11) or (k79_11_11 and k79_11_12) or (k79_11_11 and k79_80_9)

71. Ribonucleoside-diphosphate reductase (CDP) (glutaredoxin)
   CDP + Glutaredoxin (reduced) → DCDP + Glutaredoxin (oxidized) + H2O  (cytosol)
   Genes: k79_11_11 or (k79_11_11 and k79_11_12)

72. Deoxyadenylate kinase, EC 2.7.4.11, 2.7.4.13, 2.7.4.3
   ATP + DAMP ⇌ ADP + DADP  (cytosol)
   Genes: k79_101_56

73. Nucleoside-diphosphate kinase (ATP:dADP), EC 2.7.4.6
   ATP + DADP ⇌ ADP + DATP  (cytosol)
   Genes: k79_101_56

74. DATP amine hydrolysis (spontaneous)
   DATP + H2O + H+ → DITP(4-) + Ammonium  (cytosol)
   Genes: none (spontaneous)

75. Nucleoside triphosphate pyrophosphorylase (ditp), EC 3.6.1.-, 3.6.1.66
   DITP(4-) + H2O → DIMP C10H12N4O7P + H+ + Diphosphate  (cytosol)
   Genes: k79_100_12

76. 5'-nucleotidase (dIMP)
   DIMP C10H12N4O7P + H2O → Deoxyinosine + Phosphate  (cytosol)
   Genes: k79_98_48

77. Diguanylate cyclase
   2 GTP → Cyclic diguanosine monophosphate + 2 Diphosphate  (cytosol)
   Genes: k79_100_122 or k79_107_63 or k79_42_61 or k79_49_3 or k79_49_8 or k79_91_24 or k79_97_10

78. GTP diphosphohydrolase, EC 3.6.1.5
   GTP + 2 H2O → GMP + 2 H+ + 2 Phosphate  (cytosol)
   Genes: k79_54_91

79. GTP amine hydrolysis (spontaneous)
   GTP + H2O + H+ → Ammonium + XTP  (cytosol)
   Genes: none (spontaneous)

80. Nucleoside triphosphate pyrophosphorylase (xtp), EC 3.6.1.-, 3.6.1.66
   H2O + XTP → H+ + Diphosphate + Xanthosine 5'-phosphate  (cytosol)
   Genes: k79_100_12

81. Guanylate cyclase, EC 4.6.1.1, 4.6.1.2
   GTP → 3',5'-Cyclic GMP + Diphosphate  (cytosol)
   Genes: k79_100_122 or k79_107_63 or k79_42_61 or k79_91_24

82. 3',5'-cyclic-nucleotide phosphodiesterase, EC 3.1.4.17, 3.1.4.35
   3',5'-Cyclic GMP + H2O → GMP + H+  (cytosol)
   Genes: k79_42_61 or k79_49_31 or k79_78_25 or k79_97_67

83. Linear diguanylate phosphodiesterase
   5-Phosphoguanylyl(3->5)guanosine + H2O → 2 GMP + H+  (cytosol)
   Genes: k79_42_61

84. Nucleoside-diphosphate kinase (ATP:GDP), EC 2.7.4.6
   ATP + GDP ⇌ ADP + GTP  (cytosol)
   Genes: k79_101_56 or k79_72_83

85. Nucleoside-diphosphate kinase (ATP:UDP), EC 2.7.4.6
   ATP + UDP ⇌ ADP + UTP  (cytosol)
   Genes: k79_101_56

86. Nucleoside triphosphate pyrophosphorylase (utp), EC 3.6.1.8, 3.6.1.9
   H2O + UTP → H+ + Diphosphate + UMP  (cytosol)
   Genes: k79_97_59

87. Ribonucleoside triphosphate reductase  UTP, EC 1.17.4.2
   Reduced thioredoxin + UTP → DUTP + H2O + Oxidized thioredoxin  (cytosol)
   Genes: k79_101_166 or k79_28_35 or k79_80_9 or (k79_28_28 and k79_28_35)

88. Ribonucleoside-triphosphate reductase (UTP) (flavodoxin)
   Flavodoxin (reduced) - obsolete + UTP → DUTP + Flavodoxin (oxidized) - obsolete + H2O  (cytosol)
   Genes: k79_28_35 or (k79_28_28 and k79_28_35)

89. Nicotinate-nucleotide adenylyltransferase, EC 2.7.7.1, 2.7.7.18
   ATP + H+ + Nicotinate D-ribonucleotide ⇌ Deamino-NAD+ + Diphosphate  (cytosol)
   Genes: k79_94_16

90. 5'-nucleotidase (dUMP), EC 3.1.3.5, 3.1.3.89
   DUMP + H2O → Deoxyuridine + Phosphate  (periplasm)
   Genes: k79_13_34

91. 5'-nucleotidase (UMP), EC 3.1.3.5
   H2O + UMP → Phosphate + Uridine  (periplasm)
   Genes: k79_13_34 or k79_30_72

92. 5'-nucleotidase (dCMP), EC 3.1.3.5, 3.1.3.89
   DCMP + H2O → Deoxycytidine + Phosphate  (periplasm)
   Genes: k79_13_34

93. 5'-nucleotidase (CMP), EC 3.1.3.5, 3.1.3.91
   CMP + H2O → Cytidine + Phosphate  (cytosol)
   Genes: k79_13_34 or k79_3_10 or k79_98_48

94. Cytidine deaminase, EC 3.5.4.5
   Cytidine + H2O + H+ → Ammonium + Uridine  (cytosol)
   Genes: k79_100_55

95. ATP:cytidine 5'-phosphotransferase, EC 2.7.1.213, 2.7.1.48
   ATP + Cytidine → ADP + CMP + H+  (cytosol)
   Genes: k79_94_19

96. Cytidine kinase (GTP), EC 2.7.1.213, 2.7.1.48
   Cytidine + GTP → CMP + GDP + H+  (cytosol)
   Genes: k79_94_19

97. 5'-nucleotidase (dTMP), EC 3.1.3.35, 3.1.3.5, 3.1.3.89
   DTMP + H2O → Phosphate + Thymidine  (periplasm)
   Genes: k79_13_34

98. 5'-nucleotidase (dAMP), EC 3.1.3.5, 3.1.3.89
   DAMP + H2O → Deoxyadenosine + Phosphate  (cytosol)
   Genes: k79_13_34 or k79_3_10 or k79_98_48

99. Deoxyadenosine deaminase, EC 3.5.4.4
   Deoxyadenosine + H2O + H+ → Deoxyinosine + Ammonium  (cytosol)
   Genes: k79_2_8

100. 5'-nucleotidase (dAMP), EC 3.1.3.5, 3.1.3.89
   DAMP + H2O → Deoxyadenosine + Phosphate  (periplasm)
   Genes: k79_13_34

101. 5'-nucleotidase (AMP), EC 3.1.3.5
   AMP + H2O → Adenosine + Phosphate  (cytosol)
   Genes: k79_13_34 or k79_3_10 or k79_54_118 or k79_98_48

102. Adenosine deaminase, EC 3.5.4.4
   Adenosine + H2O + H+ → Inosine + Ammonium  (cytosol)
   Genes: k79_2_8 or k79_6_27

103. Adenosine kinase, EC 2.7.1.20, 2.7.1.74
   Adenosine + ATP → ADP + AMP + H+  (cytosol)
   Genes: k79_101_56 or k79_2_5

104. Nucleoside-triphosphatase (GTP), EC 3.6.1.15, 3.6.1.5, 3.6.5.1, 3.6.5.2, 3.6.5.3, 3.6.5.4, 3.6.5.5, 3.6.5.6
   GTP + H2O → GDP + H+ + Phosphate  (cytosol)
   Genes: k79_100_20 or k79_101_32 or k79_30_5 or k79_49_35 or (k79_100_12 and k79_101_32 and k79_101_33)

105. Nucleoside triphosphate pyrophosphorylase (gtp), EC 3.6.1.-, 3.6.1.8, 3.6.1.9
   GTP + H2O → GMP + H+ + Diphosphate  (cytosol)
   Genes: k79_11_11 or k79_37_75

106. Pyruvate kinase(2), EC 2.7.1.40
   H+ + Phosphoenolpyruvate + UDP → Pyruvate + UTP  (cytosol)
   Genes: k79_72_83

107. Pyruvate kinase(3), EC 2.7.1.40
   GDP + H+ + Phosphoenolpyruvate → GTP + Pyruvate  (cytosol)
   Genes: k79_72_83

108. Ribonucleoside-diphosphate reductase (ADP), EC 1.17.4.1
   ADP + Reduced thioredoxin → DADP + H2O + Oxidized thioredoxin  (cytosol)
   Genes: k79_101_166 or k79_11_11 or k79_80_9 or (k79_101_166 and k79_11_11) or (k79_11_11 and k79_11_12) or (k79_11_11 and k79_80_9)

109. Ribonucleoside-diphosphate reductase (ADP) (glutaredoxin)
   ADP + Glutaredoxin (reduced) → DADP + Glutaredoxin (oxidized) + H2O  (cytosol)
   Genes: k79_11_11 or (k79_11_11 and k79_11_12)

110. Ribonucleoside-diphosphate reductase (GDP), EC 1.17.4.1
   GDP + Reduced thioredoxin → DGDP + H2O + Oxidized thioredoxin  (cytosol)
   Genes: k79_101_166 or k79_11_11 or k79_80_9 or (k79_101_166 and k79_11_11) or (k79_11_11 and k79_11_12) or (k79_11_11 and k79_80_9)

111. Deoxyguanylate kinase (dGMP:ATP), EC 2.7.4.12, 2.7.4.13, 2.7.4.8
   ATP + DGMP ⇌ ADP + DGDP  (cytosol)
   Genes: k79_54_10

112. Nucleoside-diphosphate kinase (ATP:dGDP), EC 2.7.4.6
   ATP + DGDP ⇌ ADP + DGTP  (cytosol)
   Genes: k79_101_56

113. Nucleoside triphosphate pyrophosphorylase (dgtp), EC 3.6.1.-, 3.6.1.19, 3.6.1.9
   DGTP + H2O → DGMP + H+ + Diphosphate  (cytosol)
   Genes: k79_37_75

114. 5'-nucleotidase (dGMP), EC 3.1.3.5, 3.1.3.89
   DGMP + H2O → Deoxyguanosine + Phosphate  (cytosol)
   Genes: k79_13_34 or k79_3_10 or k79_98_48

115. Ribonucleoside-diphosphate reductase (GDP) (glutaredoxin)
   GDP + Glutaredoxin (reduced) → DGDP + Glutaredoxin (oxidized) + H2O  (cytosol)
   Genes: k79_11_11 or (k79_11_11 and k79_11_12)

116. Ribonucleoside-diphosphate reductase (UDP), EC 1.17.4.1
   Reduced thioredoxin + UDP → DUDP + H2O + Oxidized thioredoxin  (cytosol)
   Genes: k79_101_166 or k79_11_11 or k79_80_9 or (k79_101_166 and k79_11_11) or (k79_11_11 and k79_11_12) or (k79_11_11 and k79_80_9)

117. Ribonucleoside-diphosphate reductase (UDP) (glutaredoxin)
   Glutaredoxin (reduced) + UDP → DUDP + Glutaredoxin (oxidized) + H2O  (cytosol)
   Genes: k79_11_11 or (k79_11_11 and k79_11_12)

118. Ribonucleoside triphosphate reductase  ATP, EC 1.17.4.2
   ATP + Reduced thioredoxin → DATP + H2O + Oxidized thioredoxin  (cytosol)
   Genes: k79_101_166 or k79_28_35 or k79_80_9 or (k79_28_28 and k79_28_35)

119. Ribonucleoside-triphosphate reductase (ATP) (flavodoxin)
   ATP + Flavodoxin (reduced) - obsolete → DATP + Flavodoxin (oxidized) - obsolete + H2O  (cytosol)
   Genes: k79_28_35 or (k79_28_28 and k79_28_35)

120. Ribonucleoside triphosphate reductase  GTP, EC 1.17.4.2
   GTP + Reduced thioredoxin → DGTP + H2O + Oxidized thioredoxin  (cytosol)
   Genes: k79_101_166 or k79_28_35 or k79_80_9 or (k79_28_28 and k79_28_35)

121. Ribonucleoside-triphosphate reductase (GTP) (flavodoxin)
   Flavodoxin (reduced) - obsolete + GTP → DGTP + Flavodoxin (oxidized) - obsolete + H2O  (cytosol)
   Genes: k79_28_35 or (k79_28_28 and k79_28_35)

Genes: k79_13_34, k79_30_72, k79_98_48, k79_2_8, k79_6_27, k79_69_34, k79_6_26, k79_101_56, k79_54_10, k79_79_6, k79_2_5, k79_101_81, k79_23_27, k79_37_75, k79_39_2, k79_42_37, k79_54_92, k79_97_6, k79_49_18, k79_100_55, k79_94_19, k79_54_30, k79_100_122, k79_107_63, k79_42_61, k79_49_3, k79_49_8, k79_91_24, k79_97_10, k79_51_10, k79_42_64, k79_54_48, k79_54_61, k79_54_91, k79_37_7, k79_101_97, k79_72_83, k79_94_16, k79_3_10, k79_54_118, k79_30_5, k79_100_20, k79_101_32, k79_49_35, k79_100_12, k79_101_33, k79_100_13, k79_11_11, k79_97_59, k79_78_25, k79_49_31, k79_97_67, k79_101_166, k79_80_9, k79_11_12, k79_28_35, k79_28_28, k79_54_54, k79_11_15, k79_104_6

Subsystem: Nucleotide Salvage Pathway